One subsystem of v4.1.2 (Halion1/dFBA-Y.lipo), a genome-scale metabolic model of Yarrowia lipolytica: 33 reactions and 31 genes.

1. citrate to cis-aconitate(3-), cytoplasmic, EC 4.2.1.3
   citrate ⇌ cis-aconitate + H2O  (cytoplasm)
   Genes: YALI0D09361g or YALI0E14949g
   Evidence: PMID 15975908
   KEGG R01325

2. cis-aconitate(3-) to isocitrate, EC 4.2.1.3
   cis-aconitate + H2O ⇌ isocitrate  (cytoplasm)
   Genes: YALI0D09361g or YALI0E14949g
   Evidence: PMID 15975908

3. isocitrate dehydrogenase (NADP), EC 1.1.1.42
   isocitrate + NADP(+) → 2-oxoglutarate + CO2 + NADPH  (cytoplasm)
   Genes: YALI0F04095g
   Evidence: PMID 9175438
   Note: Reaction included due to orthology and bidirectional BLAST with S. cerevisiae gene, added by getModelFromHomology

4. fumarase, cytoplasmic, EC 4.2.1.2
   fumarate + H2O ⇌ (S)-malate  (cytoplasm)
   Genes: YALI0C06776g
   Evidence: PMID 11585823, 20231875
   KEGG R01082
   Note: Reaction included due to orthology and bidirectional BLAST with S. cerevisiae gene, added by getModelFromHomology

5. malate dehydrogenase, cytoplasmic, EC 1.1.1.37
   (S)-malate + NAD ⇌ H+ + NADH + oxaloacetate  (cytoplasm)
   Genes: YALI0E14190g
   Evidence: PMID 11914276
   KEGG R00342
   Note: Reaction included due to bidirectional BLAST with S. cerevisiae gene, added by getModelFromHomology

6. phosphoenolpyruvate carboxykinase, EC 4.1.1.49
   ATP + oxaloacetate → ADP + CO2 + phosphoenolpyruvate  (cytoplasm)
   Genes: YALI0C16995g
   KEGG R00341
   Note: Reaction included due to orthology and bidirectional BLAST with S. cerevisiae gene, added by getModelFromHomology

7. glycine cleavage system, EC 1.4.4.2, 1.8.1.4, 2.1.2.10
   L-glycine + NAD + THF → 5,10-methylenetetrahydrofolate + ammonium + CO2 + NADH  (mitochondrion)
   Genes: YALI0E00242g and YALI0F02849g and YALI0D20768g and YALI0A09856g
   Note: Reaction included due to orthology and bidirectional BLAST with S. cerevisiae gene, added by getModelFromHomology, manual curated grRules

8. isocitrate dehydrogenase (NADP+), peroxisomal, EC 1.1.1.42
   isocitrate + NADP(+) → 2-oxoglutarate + CO2 + NADPH  (peroxisome)
   Genes: YALI0F04095g
   Evidence: PMID 9175438
   KEGG R00267
   Note: Reaction included due to orthology and bidirectional BLAST with S. cerevisiae gene, added by getModelFromHomology

9. itaconate-CoA ligase (ADP-forming), EC 6.2.1.5
   ATP + CoA + itaconate ⇌ ADP + itaconyl-CoA + phosphate  (mitochondrion)
   Genes: YALI0D04741g and YALI0E24013g
   Evidence: PMID 9874242
   KEGG R02404
   Note: Reaction included due to orthology and bidirectional BLAST with S. cerevisiae gene, added by getModelFromHomology

10. malate dehydrogenase, peroxisomal, EC 1.1.1.37
   (S)-malate + NAD ⇌ H+ + NADH + oxaloacetate  (peroxisome)
   Genes: YALI0D16753g or YALI0E14190g
   Evidence: PMID 9175438
   KEGG R00342
   Note: Reaction included due to bidirectional BLAST with S. cerevisiae gene, added by getModelFromHomology

11. citrate synthase, peroxisomal, EC 2.3.3.16
   acetyl-CoA + H2O + oxaloacetate → CoA + H+ + citrate  (peroxisome)
   Genes: YALI0E00638g or YALI0E02684g
   Evidence: PMID 10587442
   Note: Reaction included due to bidirectional BLAST with S. cerevisiae gene, added by getModelFromHomology

12. pyruvate carboxylase, EC 6.4.1.1
   ATP + bicarbonate + pyruvate → ADP + H+ + oxaloacetate + phosphate  (cytoplasm)
   Genes: YALI0C24101g or YALI0E07271g
   KEGG R00344
   Note: Reaction included due to bidirectional BLAST with S. cerevisiae gene, added by getModelFromHomology

13. pyruvate dehydrogenase, EC 1.2.4.1, 1.8.1.4, 2.3.1.12
   CoA + NAD + pyruvate → acetyl-CoA + CO2 + NADH  (mitochondrion)
   Genes: YALI0E27005g and YALI0F20702g and YALI0D20768g and YALI0B09845g and YALI0D23683g
   Evidence: PMID 8433986
   KEGG R00209
   Note: Reaction included due to orthology and bidirectional BLAST with S. cerevisiae gene, added by getModelFromHomology, manual curated grRules

14. citrate synthase, EC 2.3.3.1
   acetyl-CoA + H2O + oxaloacetate → citrate + CoA + H+  (mitochondrion)
   Genes: YALI0E00638g or YALI0E02684g
   Evidence: PMID 9140965
   Note: Reaction included due to orthology and bidirectional BLAST with S. cerevisiae gene, added by getModelFromHomology

15. citrate to cis-aconitate(3-), EC 4.2.1.3
   citrate ⇌ cis-aconitate + H2O  (mitochondrion)
   Genes: YALI0D09361g or YALI0E14949g
   Evidence: PMID 21623372
   KEGG R01325

16. cis-aconitate(3-) to isocitrate, EC 4.2.1.3
   cis-aconitate + H2O ⇌ isocitrate  (mitochondrion)
   Genes: YALI0D09361g or YALI0E14949g
   Evidence: PMID 21623372
   KEGG R01900

17. isocitrate dehydrogenase (NAD+), EC 1.1.1.41
   isocitrate + NAD → 2-oxoglutarate + CO2 + NADH  (mitochondrion)
   Genes: YALI0D06303g or (YALI0E05137g and YALI0D06303g) or YALI0E05137g
   Evidence: PMID 1644826
   KEGG R00709

18. oxoglutarate dehydrogenase (lipoamide), EC 1.2.4.2, 1.8.1.4, 2.3.1.61
   2-oxoglutarate + H+ + lipoamide → CO2 + S(8)-succinyldihydrolipoamide  (mitochondrion)
   Genes: YALI0E16929g and YALI0D20768g and YALI0E33517g
   Evidence: PMID 10224250
   Note: Reaction included due to bidirectional BLAST with S. cerevisiae gene, added by getModelFromHomology

19. oxoglutarate dehydrogenase (dihydrolipoamide S-succinyltransferase), EC 1.2.4.2, 1.8.1.4, 2.3.1.61
   CoA + S(8)-succinyldihydrolipoamide → dihydrolipoamide + succinyl-CoA  (mitochondrion)
   Genes: YALI0E16929g and YALI0D20768g and YALI0E33517g
   Evidence: PMID 2178788
   Note: Reaction included due to bidirectional BLAST with S. cerevisiae gene, added by getModelFromHomology

20. glycine-cleavage complex (lipoamide), EC 1.2.4.2, 1.4.4.2, 1.8.1.4, 2.1.2.10, 2.3.1.61
   dihydrolipoamide + NAD → H+ + lipoamide + NADH  (mitochondrion)
   Genes: YALI0E00242g and YALI0F02849g and YALI0D20768g and YALI0A09856g
   KEGG R01698
   Note: Reaction included due to orthology and bidirectional BLAST with S. cerevisiae gene, added by getModelFromHomology, manual curated grRules

21. glycine-cleavage complex (lipoamide), EC 1.4.4.2, 1.8.1.4, 2.1.2.10
   H+ + L-glycine + lipoamide → CO2 + S(8)-aminomethyldihydrolipoamide  (mitochondrion)
   Genes: YALI0E00242g and YALI0F02849g and YALI0D20768g and YALI0A09856g
   Note: Reaction included due to orthology and bidirectional BLAST with S. cerevisiae gene, added by getModelFromHomology, manual curated grRules

22. glycine-cleavage system (lipoamide), EC 1.4.4.2, 1.8.1.4, 2.1.2.10
   S(8)-aminomethyldihydrolipoamide + THF → 5,10-methylenetetrahydrofolate + ammonium + dihydrolipoamide  (mitochondrion)
   Genes: YALI0E00242g and YALI0F02849g and YALI0D20768g and YALI0A09856g
   Note: Reaction included due to orthology and bidirectional BLAST with S. cerevisiae gene, added by getModelFromHomology, manual curated grRules

23. succinate-CoA ligase (ADP-forming), EC 6.2.1.5
   ADP + phosphate + succinyl-CoA → ATP + CoA + succinate  (mitochondrion)
   Genes: YALI0D04741g and YALI0E24013g
   Evidence: PMID 9874242
   KEGG R00405
   Note: Reaction included due to orthology and bidirectional BLAST with S. cerevisiae gene, added by getModelFromHomology

24. succinate dehydrogenase (ubiquinone-6), EC 1.3.5.1
   succinate + ubiquinone-6 ⇌ fumarate + ubiquinol-6  (mitochondrion)
   Genes: YALI0A14784g and YALI0D11374g and YALI0E29667g and YALI0D23397g
   Evidence: PMID 9929002
   Note: Reaction included due to orthology and bidirectional BLAST with S. cerevisiae gene, added by getModelFromHomology, manual curated grRules

25. fumarase, EC 4.2.1.2
   fumarate + H2O ⇌ (S)-malate  (mitochondrion)
   Genes: YALI0C06776g
   Evidence: PMID 9627400
   KEGG R01082
   Note: Reaction included due to orthology and bidirectional BLAST with S. cerevisiae gene, added by getModelFromHomology

26. malate dehydrogenase, EC 1.1.1.37
   (S)-malate + NAD ⇌ H+ + NADH + oxaloacetate  (mitochondrion)
   Genes: YALI0D16753g or YALI0E14190g
   Evidence: PMID 9175438
   KEGG R00342

27. 2-methylcitrate synthase, EC 2.3.3.1
   H2O + oxaloacetate + propionyl-CoA → 2-methylcitrate + CoA + H+  (mitochondrion)
   Genes: YALI0E00638g or YALI0E02684g
   Evidence: PMID 16332871
   KEGG R00931

28. isocitrate dehydrogenase, EC 1.1.1.42
   isocitrate + NADP(+) → 2-oxoglutarate + CO2 + NADPH  (mitochondrion)
   Genes: YALI0F04095g
   Evidence: PMID 1989987, 8099357
   KEGG R00267
   Note: Reaction included due to bidirectional BLAST with S. cerevisiae gene, added by getModelFromHomology

29. tetrahydrofolate aminomethyltransferase, EC 1.4.4.2, 1.8.1.4, 2.1.2.10
   5,10-methenyl-THF + H2O → 5-formyltetrahydrofolic acid + H+  (mitochondrion)
   Genes: YALI0E00242g and YALI0F02849g and YALI0D20768g and YALI0A09856g
   Note: Reaction included due to orthology and bidirectional BLAST with S. cerevisiae gene, added by getModelFromHomology, manual curated grRules

30. ATP-citrate lyase, EC 2.3.3.8
   ATP + citrate + CoA → acetyl-CoA + ADP + oxaloacetate + phosphate  (cytoplasm)
   Genes: YALI0E34793g and YALI0D24431g
   Note: Reaction curated by previous model reconstruction (iNL895, iYL619_PCP, etc.)

31. glycine-cleavage complex (lipoylprotein), EC 1.4.4.2, 1.8.1.4, 2.1.2.10
   H+ + L-glycine + lipoylprotein → CO2 + S(8)-aminomethyldihydrolipoylprotein  (mitochondrion)
   Genes: YALI0E00242g and YALI0F02849g and YALI0D20768g and YALI0A09856g
   KEGG R03425
   Note: Reaction included due to orthology and bidirectional BLAST with S. cerevisiae gene, added by getModelFromHomology, manual curated grRules

32. glycine-cleavage complex (lipoylprotein), EC 1.4.4.2, 1.8.1.4, 2.1.2.10
   S(8)-aminomethyldihydrolipoylprotein + THF → 5,10-methylenetetrahydrofolate + ammonium + dihydrolipoylprotein  (mitochondrion)
   Genes: YALI0E00242g and YALI0F02849g and YALI0D20768g and YALI0A09856g
   Note: Reaction included due to orthology and bidirectional BLAST with S. cerevisiae gene, added by getModelFromHomology, manual curated grRules

33. glycine-cleavage complex (lipoylprotein), EC 1.4.4.2, 1.8.1.4, 2.1.2.10
   dihydrolipoylprotein + NAD → H+ + lipoylprotein + NADH  (mitochondrion)
   Genes: YALI0E00242g and YALI0F02849g and YALI0D20768g and YALI0A09856g
   KEGG R03815
   Note: Reaction included due to orthology and bidirectional BLAST with S. cerevisiae gene, added by getModelFromHomology, manual curated grRules

Genes: YALI0E00638g, YALI0E02684g, YALI0D09361g, YALI0E14949g, YALI0C06776g, YALI0E00242g, YALI0F02849g, YALI0D20768g, YALI0A09856g, YALI0D06303g, YALI0E05137g, YALI0F04095g, YALI0D04741g, YALI0E24013g, YALI0D16753g, YALI0E14190g, YALI0E16929g, YALI0E33517g, YALI0C16995g, YALI0C24101g, YALI0E07271g, YALI0E27005g, YALI0F20702g, YALI0B09845g, YALI0D23683g, YALI0A14784g, YALI0D11374g, YALI0E29667g, YALI0D23397g, YALI0E34793g, YALI0D24431g

Subsystem: Citrate cycle (TCA cycle)